One subsystem of MGYG000316747.gff (ParkinsonLab/ChickenGIT_modeling), a genome-scale metabolic model of an organism or community that the file does not name: 6 reactions and 5 genes.

1. Phosphoenolpyruvate:UDP-N-acetyl-D-glucosamine 1-carboxyvinyl-transferase, EC 2.5.1.7
   Phosphoenolpyruvate + UDP-N-acetylglucosamine → Phosphate + UDP-N-acetylglucosamine enolpyruvate  (cytosol)
   Genes: MGYG000316747_2_56832_58079

2. UDP-N-acetylmuramate:L-alanine ligase (ADP-forming), EC 6.3.2.8
   ATP + L-Alanine + UDP-MurNAc → H+ + ADP + Phosphate + UDP-N-acetylmuramoyl-L-alanine  (cytosol)
   Genes: MGYG000316747_4_37921_36641

3. UDP-N-acetylmuramoyl-L-alanine:D-glutamate ligase(ADP-forming), EC 6.3.2.9
   ATP + D-Glutamate + UDP-N-acetylmuramoyl-L-alanine → H+ + ADP + Phosphate + UDP-N-acetylmuramoyl-L-alanyl-D-glutamate  (cytosol)
   Genes: MGYG000316747_2_54270_55622

4. UDP-N-acetylmuramoyl-L-alanyl-D-glutamate:(L)-meso-2,6-diaminoheptanedioate gamma-ligase (ADP-forming), EC 6.3.2.13
   ATP + meso-2,6-Diaminopimelate + UDP-N-acetylmuramoyl-L-alanyl-D-glutamate → H+ + ADP + Phosphate + UDP-N-acetylmuramoyl-L-alanyl-D-gamma-glutamyl-meso-2-6-diaminopimelate  (cytosol)
   Genes: MGYG000316747_2_51910_53298

5. UDP-N-acetyl-D-glucosamine:undecaprenyl-diphospho-N-acetylmuramoyl-L-alanyl-gamma-D-glutamyl-meso-2,6-diaminopimeloyl-D-alanyl-D-alanine 4-beta-N-acetylglucosaminlytransferase, EC 2.4.1.227
   UDP-N-acetylglucosamine + Undecaprenyl-diphospho-N-acetylmuramoyl-L-alanyl-D-glutamyl-meso-2-6-diaminopimeloyl-D-alanyl-D-alanine ⇌ UDP + Undecaprenyl-diphospho-N-acetylmuramoyl--N-acetylglucosamine-L-ala-D-glu-meso-2-6-diaminopimeloyl-D-ala-D-ala  (cytosol)
   Genes: MGYG000316747_11_33296_32397

6. UDP-N-acetyl-D-glucosamine:N-acetyl-alpha-D-muramyl(oyl-L-Ala-gamma-D-Glu-L-Lys-D-Ala-D-Ala)-diphosphoundecaprenol 4-beta-N-acetylglucosaminlytransferase, EC 2.4.1.227
   UDP-N-acetylglucosamine + MurAc(oyl-L-Ala-D-gamma-Glu-L-Lys-D-Ala-D-Ala)-diphospho- undecaprenol ⇌ UDP + Undecaprenyl-diphospho-N-acetylmuramoyl-(N-acetylglucosamine)-L-alanyl-gamma-D-glutamyl-L-lysyl-D-alanyl-D-alanine  (cytosol)
   Genes: MGYG000316747_11_33296_32397

Subsystem: PEPTIDOGLYCANSYN-PWY2